Arginine and proline metabolism in Methylocystis bryophila
Subsystem of mbry_add_from_modelseed_4 (xinlia/BuildGEM), a genome-scale metabolic model of Methylocystis bryophila. It holds 30 reactions.
The model file names no subsystems; reactions are grouped by the subsystem or pathway that their identifiers have in BiGG, VMH, KEGG or MetaCyc, so a group may be only a fragment of its pathway.

reaction | equation | compartment | EC | gene rule | PMID
rxn01637_c0: N2-Acetyl-L-ornithine:2-oxoglutarate aminotransferase | N-Acetylornithine + 2-Oxoglutarate => L-Glutamate + 2-Acetamido-5-oxopentanoate | cytosol | 2.6.1.11 | - | -
rxn00192_c0: Acetyl-CoA:L-glutamate N-acetyltransferase | Acetyl-CoA + L-Glutamate => N-Acetyl-L-glutamate + CoA + H+ | cytosol | 2.3.1.1 | - | -
rxn01917_c0: ATP:N-acetyl-L-glutamate 5-phosphotransferase | ATP + N-Acetyl-L-glutamate => n-acetylglutamyl-phosphate + ADP | cytosol | 2.7.2.8 | - | -
rxn01636_c0: N2-Acetyl-L-ornithine:L-glutamate N-acetyltransferase | L-Glutamate + N-Acetylornithine <=> Ornithine + N-Acetyl-L-glutamate | cytosol | 2.3.1.35 | - | -
rxn01019_c0: Carbamoyl-phosphate:L-ornithine carbamoyltransferase | Ornithine + Carbamoylphosphate => Citrulline + Phosphate + H+ | cytosol | 2.1.3.3 | - | -
rxn00467_c0: L-Ornithine:2-oxo-acid aminotransferase | 2-Oxoglutarate + Ornithine <=> L-Glutamate5-semialdehyde + L-Glutamate | cytosol | 2.6.1.13 | - | -
rxn00183_c0: L-Glutamate 5-semialdehyde:NAD+ oxidoreductase | H2O + NAD + L-Glutamate5-semialdehyde <=> NADH + L-Glutamate + 2 H+ | cytosol | 1.2.1.88, 1.5.1.12 | - | -
rxn00179_c0: ATP:L-glutamate 5-phosphotransferase | ATP + L-Glutamate => L-Glutamyl 5-phosphate + ADP | cytosol | 2.7.2.11 | - | -
rxn02373_c0: L-glutamate-5-semialdehyde:NADP+ 5-oxidoreductase (phosphorylating) | NADP + Phosphate + L-Glutamate5-semialdehyde => NADPH + H+ + L-Glutamyl 5-phosphate | cytosol | 1.2.1.41 | - | -
rxn00470_c0: L-ornithine carboxy-lyase (putrescine-forming) | Ornithine + H+ => Putrescine + CO2 | cytosol | 4.1.1.17 | - | -
rxn02465_c0: N-acetyl-L-glutamate-5-semialdehyde:NADP+ 5-oxidoreductase (phosphrylating) | 2-Acetamido-5-oxopentanoate + NADP + Phosphate => NADPH + H+ + n-acetylglutamyl-phosphate | cytosol | 1.2.1.38 | - | -
rxn00469_c0: N2-Acetyl-L-ornithine amidohydrolase | H2O + N-Acetylornithine => Acetate + Ornithine | cytosol | 3.5.1.14, 3.5.1.16 | - | -
rxn15972_c0: N-acetyl-L-citrulline amidohydrolase | N-Acetyl-L-citrulline + H2O => Acetate + Citrulline | cytosol | 3.5.1.16 | - | -
rxn02275_c0: 4-Guanidinobutanamide amidohydrolase | 4-Guanidinobutanamide + H2O => NH3 + 4-Guanidinobutanoate | cytosol | 3.5.1.4 | - | -
rxn01459_c0: 4-Aminobutyraldehyde:NAD+ oxidoreductase | 4-Aminobutanal + H2O + NADP => NADPH + 2 H+ + GABA | cytosol | 1.2.1.3 | - | -
rxn01461_c0: L-Arginine:4-aminobutanoate amidinotransferase | GABA + L-Arginine => 4-Guanidinobutanoate + Ornithine | cytosol | 2.1.4.1 | - | -
rxn02826_c0: N-Acetylputrescine:oxygen oxidoreductase(deaminating)(flavin-containing) | N-Acetylputrescine + H2O + O2 => N4-Acetylaminobutanal + NH3 + H2O2 | cytosol | 1.4.3.4 | - | -
rxn03423_c0: N4-Acetylaminobutanal:NAD+ oxidoreductase | H2O + NAD + N4-Acetylaminobutanal => 4-Acetamidobutanoate + NADH + 2 H+ | cytosol | 1.2.1.3 | - | -
rxn01374_c0: Creatinine amidohydrolase | Creatinine + H2O <=> Creatine | cytosol | 3.5.2.10 | - | -
rxn00929_c0: L-Proline:NAD+ 5-oxidoreductase | L-Proline + NAD <=> NADH + 2 H+ + 1-Pyrroline-5-carboxylate | cytosol | 1.5.1.2 | - | -
rxn00931_c0: L-Proline:NADP+ 5-oxidoreductase | NADP + L-Proline <=> NADPH + 2 H+ + 1-Pyrroline-5-carboxylate | cytosol | 1.5.1.2 | - | -
rxn05947_c0: L-proline:(acceptor) oxidoreductase | L-Proline + A => 1-Pyrroline-5-carboxylate + AH2 | cytosol | 1.5.99.8 | - | -
rxn02356_c0: trans-4-Hydroxy-L-proline:NAD+ 5-oxidoreductase | trans-4-Hydroxy-L-proline + NAD => 3-Hydroxy-L-1-pyrroline-5-carboxylate + NADH + 2 H+ | cytosol | 1.5.1.2 | - | -
rxn03071_c0: L-1-Pyrroline-3-hydroxy-5-carboxylate:NAD+ oxidoreductase | 2 H2O + NAD + 3-Hydroxy-L-1-pyrroline-5-carboxylate => 4-Hydroxy-L-glutamate + NADH + H+ | cytosol | 1.5.1.12 | - | -
rxn03424_c0: L-erythro-4-Hydroxyglutamate:NAD+ oxidoreductase | NADH + 2 H+ + 4-Hydroxy-L-glutamate => L-4-Hydroxyglutamatesemialdehyde + H2O + NAD | cytosol | 1.5.1.12, 1.5.99.8 | - | -
rxn03072_c0: L-1-Pyrroline-3-hydroxy-5-carboxylate:NADP+ oxidoreductase | 2 H2O + NADP + 3-Hydroxy-L-1-pyrroline-5-carboxylate => NADPH + H+ + 4-Hydroxy-L-glutamate | cytosol | 1.5.1.12 | - | -
rxn15507_c0: L-erythro-4-Hydroxyglutamate:2-oxoglutarate aminotransferase | (2S,4R)-2-amino-4-hydroxypentanedioate + 2-Oxoglutarate => (2R)-2-hydroxy-4-oxopentanedioate + L-Glutamate | cytosol | 2.6.1.1, 2.6.1.23 | - | -
rxn01851_c0: 4-aminobutanal:NAD+ 1-oxidoreductase | H2O + NAD + 4-Aminobutanal => NADH + 2 H+ + GABA | cytosol | 1.2.1.-, 1.2.1.19, 1.2.1.3 | - | -
rxn09188_c0: Proline dehydrogenase | FAD + L-Proline => H+ + FADH2 + 1-Pyrroline-5-carboxylate | cytosol | 1.5.99.8 | - | -
rxn02358_c0: trans-4-Hydroxy-L-proline:NADP+ 5-oxidoreductase | NADP + trans-4-Hydroxy-L-proline => NADPH + 2 H+ + 3-Hydroxy-L-1-pyrroline-5-carboxylate | cytosol | 1.5.1.2 | - | -